One subsystem of GCA_000012845.1 (dienerlab/2026_strain_course), a genome-scale metabolic model of an organism or community that the file does not name: 5 reactions and 4 genes.

- D-fructose-1,6-bisphosphate <-> Glycerone-phosphate + Glyceraldehyde3-phosphate in the cytosol. D-fructose-1,6-bisphosphate D-glyceraldehyde-3-phosphate-lyase (glycerone-phosphate-forming) (EC 4.1.2.13), encoded by CP000140_1_1503 or CP000140_1_1972.
- Sedoheptulose 1,7-bisphosphate <-> Glycerone-phosphate + D-Erythrose4-phosphate in the cytosol. Sedoheptulose 1,7-bisphosphate D-glyceraldehyde-3-phosphate-lyase (EC 4.1.2.13), encoded by CP000140_1_1503 or CP000140_1_1972.
- D-fructose-1-phosphate <-> Glycerone-phosphate + D-Glyceraldehyde in the cytosol. D-Fructose 1-phosphate D-glyceraldehyde-3-phosphate-lyase (EC 4.1.2.13), encoded by CP000140_1_1503 or CP000140_1_1972.
- 1,6-di-O-phosphonato-beta-D-fructofuranose <-> Glycerone-phosphate + Glyceraldehyde3-phosphate in the cytosol. beta-D-fructose-1,6-bisphosphate D-glyceraldehyde-3-phosphate-lyase (glycerone-phosphate-forming) (EC 4.1.2.13), encoded by CP000140_1_1503 or CP000140_1_1972.
- ATP + Sedoheptulose7-phosphate -> H+ + ADP + Sedoheptulose 1,7-bisphosphate in the cytosol. ATP:Sedoheptulose 7-phosphate 1-phosphotransferase (EC 2.7.1.11), encoded by CP000140_1_2851 or CP000140_1_3773.

Subsystem: sedoheptulose bisphosphate bypass